One subsystem of 1689.18 (emmamglass/PATHGENN), a genome-scale metabolic model of Bifidobacterium dentium: 5 reactions and 5 genes.
The model file names no subsystems; reactions are grouped by the subsystem or pathway that their identifiers have in BiGG, VMH, KEGG or MetaCyc, so a group may be only a fragment of its pathway.
The model names genes by KEGG entries, such as cdo:CDOO_09020. These are probably homologs, not this organism's own genes.

reaction | equation | compartment | EC | gene rule | PMID
Butanoyl-CoA:oxygen 2-oxidoreductase | Butyryl-CoA + FAD <-> Crotonyl-CoA + FADH2 | cytosol | 1.3.3.6, 1.3.8.1, 1.3.99.- | cdo:CDOO_09020 | -
Lauroyl-CoA:(acceptor) 2,3-oxidoreductase | (2E)-Dodecenoyl-CoA + FADH2 -> Lauroyl-CoA + FAD | cytosol | 1.3.3.6, 1.3.99.-, 1.3.99.13 | cdo:CDOO_09020 | -
Octanoyl-CoA:oxygen 2-oxidoreductase | (2E)-Octenoyl-CoA + FADH2 -> Octanoyl-CoA + FAD | cytosol | 1.3.3.6, 1.3.99.-, 1.3.99.13 | cdo:CDOO_09020 | -
Decanoyl-CoA:(acceptor) 2,3-oxidoreductase | (2E)-Decenoyl-CoA + FADH2 -> Decanoyl-CoA + FAD | cytosol | 1.3.3.6, 1.3.99.-, 1.3.99.13 | cdo:CDOO_09020 | -
primary_alcohol:NAD+ oxidoreductase | 1-Alcohol + NAD <-> NADH + H+ + RCHO | cytosol | 1.1.1.1, 1.1.1.71 | bde:BDP_0426 or bde:BDP_1109 or toc:Toce_0214 or bdn:BBDE_1293 | -

Subsystem: Fatty Acid Degradation